iML1515_predicted_GECKO (SchubertP/DeleteriousGenes): Purine and Pyrimidine Biosynthesis
Organism: Escherichia coli str. K-12 substr. MG1655
40 reactions and 25 genes.

1. CTP synthase (glutamine), EC 6.3.4.2
   ATP + L-Glutamine + H2O + UTP + 3.07762 CTP synthase → ADP + CTP + L-Glutamate + 2 H+ + Phosphate  (cytosol)
   Genes: pyrG [b2780]
   Rhea 26426, 26427; KEGG R00573; MetaNetX MNXR96945

2. Pseudouridine kinase
   ATP + Pseudouridine + 0.240959 Pseudouridine kinase → ADP + H+ + Pseudouridine 5 phosphate  (cytosol)
   Genes: psuK [b2166]

3. YUMP synthetase (rev)
   H2O + Pseudouridine 5 phosphate + 0.280091 Pseudouridine-5'-phosphate glycosidase → Alpha-D-Ribose 5-phosphate + Uracil  (cytosol)
   Genes: psuG [b2165]
   MetaNetX MNXR103310

4. YUMP synthetase
   Alpha-D-Ribose 5-phosphate + Uracil + 0.280091 Pseudouridine-5'-phosphate glycosidase → H2O + Pseudouridine 5 phosphate  (cytosol)
   Genes: psuG [b2165]
   MetaNetX MNXR103310

5. Purine Nucleoside Phorphoramidase
   GMP-N-?-(N-?-acetyl lysine methyl ester) 5'-phosphoramidate + H2O + 0.237233 Purine nucleoside phosphoramidase → GMP + N-?-acetyl lysine methyl ester  (cytosol)
   Genes: hinT [b1103]

6. GMP reductase, EC 1.7.1.7
   GMP + 2 H+ + NADPH + 3.46356 GMP reductase → IMP + NADP+ + Ammonium  (cytosol)
   Genes: guaC [b0104]
   Rhea 17185, 17186; KEGG R01134; MetaNetX MNXR100382

7. IMP cyclohydrolase, EC 2.1.2.3, 3.5.4.10
   H2O + IMP + 3.9129 Bifunctional purine biosynthesis protein PurH [Includes: Phosphoribosylaminoimidazolecarboxamide formyltransferase → 5-Formamido-1-(5-phospho-D-ribosyl)imidazole-4-carboxamide  (cytosol)
   Genes: purH [b4006]
   Rhea 18445, 18446; KEGG R01127; MetaNetX MNXR100783

8. IMP cyclohydrolase (rev), EC 2.1.2.3, 3.5.4.10
   5-Formamido-1-(5-phospho-D-ribosyl)imidazole-4-carboxamide + 3.9129 Bifunctional purine biosynthesis protein PurH [Includes: Phosphoribosylaminoimidazolecarboxamide formyltransferase → H2O + IMP  (cytosol)
   Genes: purH [b4006]
   Rhea 18445, 18446; KEGG R01127; MetaNetX MNXR100783

9. IMP dehydrogenase, EC 1.1.1.205
   H2O + IMP + NAD+ + 4.59273 Inosine-5'-monophosphate dehydrogenase → H+ + NADH + Xanthosine 5'-phosphate  (cytosol)
   Genes: guaB [b2508]
   Rhea 11708, 11709; KEGG R01130; MetaNetX MNXR100830

10. GMP synthase, EC 6.3.5.2
   ATP + L-Glutamine + H2O + Xanthosine 5'-phosphate + 3.14934 GMP synthase [glutamine-hydrolyzing] → AMP + L-Glutamate + GMP + 2 H+ + Diphosphate  (cytosol)
   Genes: guaA [b2507]
   Rhea 11680, 11681; KEGG R01231; MetaNetX MNXR100384

11. GMP synthase, EC 6.3.5.2
   ATP + Ammonium + Xanthosine 5'-phosphate + 4.5535 GMP synthase [glutamine-hydrolyzing] → AMP + GMP + 2 H+ + Diphosphate  (cytosol)
   Genes: guaA [b2507]
   Rhea 18301, 18302; KEGG R01230; MetaNetX MNXR100383

12. Adenylosuccinate synthase, EC 6.3.4.4
   L-Aspartate + GTP + IMP + 4.7087 Adenylosuccinate synthetase → N6-(1,2-Dicarboxyethyl)-AMP + GDP + 2 H+ + Phosphate  (cytosol)
   Genes: purA [b4177]
   Rhea 15753, 15754; KEGG R01135; MetaNetX MNXR95495

13. Adenylsuccinate lyase, EC 4.3.2.2
   N6-(1,2-Dicarboxyethyl)-AMP + 2.16165 Adenylosuccinate lyase → AMP + Fumarate  (cytosol)
   Genes: purB [b1131]
   Rhea 16853, 16854; KEGG R01083; MetaNetX MNXR95493

14. Fumarate dependent DHORD, EC 1.3.98.1
   (S)-Dihydroorotate + Fumarate → Orotate + Succinate  (cytosol)
   Rhea 30059, 30060; KEGG R01867; MetaNetX MNXR97425 Closed in the default model.

15. Orotate phosphoribosyltransferase (rev), EC 2.4.2.10
   Orotate + 5-Phospho-alpha-D-ribose 1-diphosphate + 2.87122 Orotate phosphoribosyltransferase → Orotidine 5'-phosphate + Diphosphate  (cytosol)
   Genes: pyrE [b3642]
   Rhea 10380, 10381; KEGG R01870; MetaNetX MNXR102231

16. Orotidine-5'-phosphate decarboxylase, EC 4.1.1.23
   H+ + Orotidine 5'-phosphate + 1.35455 Orotidine 5'-phosphate decarboxylase → CO2 + UMP  (cytosol)
   Genes: pyrF [b1281]
   Rhea 11596, 11597; KEGG R00965; MetaNetX MNXR102190

17. Orotate phosphoribosyltransferase, EC 2.4.2.10
   Orotidine 5'-phosphate + Diphosphate + 2.87122 Orotate phosphoribosyltransferase → Orotate + 5-Phospho-alpha-D-ribose 1-diphosphate  (cytosol)
   Genes: pyrE [b3642]
   Rhea 10380, 10381; KEGG R01870; MetaNetX MNXR102231

18. Glutamine phosphoribosyldiphosphate amidotransferase, EC 2.4.2.14
   L-Glutamine + H2O + 5-Phospho-alpha-D-ribose 1-diphosphate + 3.02508 Amidophosphoribosyltransferase → L-Glutamate + Diphosphate + 5-Phospho-beta-D-ribosylamine  (cytosol)
   Genes: purF [b2312]
   Rhea 14905, 14906; KEGG R01072; MetaNetX MNXR100287

19. Phosphoribosylglycinamide synthase, EC 6.3.4.13
   ATP + Glycine + 5-Phospho-beta-D-ribosylamine + 0.247654 Phosphoribosylamine--glycine ligase → ADP + N1-(5-Phospho-D-ribosyl)glycinamide + H+ + Phosphate  (cytosol)
   Genes: purD [b4005]
   KEGG R04144; MetaNetX MNXR103139

20. GAR transformylase-T, EC 2.1.2.-
   ATP + Formate + N1-(5-Phospho-D-ribosyl)glycinamide + 1.78887 Formate-dependent phosphoribosylglycinamide formyltransferase → ADP + N2-Formyl-N1-(5-phospho-D-ribosyl)glycinamide + H+ + Phosphate  (cytosol)
   Genes: purT [b1849]
   Rhea 24829, 24830; KEGG R06974; MetaNetX MNXR100042

21. Phosphoribosylformylglycinamidine synthase, EC 6.3.5.3
   ATP + N2-Formyl-N1-(5-phospho-D-ribosyl)glycinamide + L-Glutamine + H2O + 0.70173 Phosphoribosylformylglycinamidine synthase → ADP + 2-(Formamido)-N1-(5-phospho-D-ribosyl)acetamidine + L-Glutamate + H+ + Phosphate  (cytosol)
   Genes: purL [b2557]
   Rhea 17129, 17130; MetaNetX MNXR138721

22. Phosphoribosylaminoimidazole synthase, EC 6.3.3.1
   ATP + 2-(Formamido)-N1-(5-phospho-D-ribosyl)acetamidine + 1.07803 Phosphoribosylformylglycinamidine cyclo-ligase → ADP + 5-amino-1-(5-phospho-D-ribosyl)imidazole + 2 H+ + Phosphate  (cytosol)
   Genes: purM [b2499]
   Rhea 23032, 23033; MetaNetX MNXR138720

23. Phosphoribosylaminoimidazole carboxylase, EC 6.3.4.18
   5-amino-1-(5-phospho-D-ribosyl)imidazole + ATP + Bicarbonate + 0.889478 N5-carboxyaminoimidazole ribonucleotide synthase → 5-phosphoribosyl-5-carboxyaminoimidazole + ADP + H+ + Phosphate  (cytosol)
   Genes: purK [b0522]
   Rhea 19317, 19318; MetaNetX MNXR95644

24. Phosphoribosylaminoimidazole carboxylase (mutase rxn) (rev), EC 5.4.99.18
   5-phosphoribosyl-5-carboxyaminoimidazole + 1.51481 N5-carboxyaminoimidazole ribonucleotide mutase → 5-amino-1-(5-phospho-D-ribosyl)imidazole-4-carboxylate  (cytosol)
   Genes: purE [b0523]
   Rhea 13193, 13194; KEGG R07405; MetaNetX MNXR95645

25. Phosphoribosylaminoimidazole carboxylase (mutase rxn), EC 5.4.99.18
   5-amino-1-(5-phospho-D-ribosyl)imidazole-4-carboxylate + 1.51481 N5-carboxyaminoimidazole ribonucleotide mutase → 5-phosphoribosyl-5-carboxyaminoimidazole  (cytosol)
   Genes: purE [b0523]
   Rhea 13193, 13194; KEGG R07405; MetaNetX MNXR95645

26. Phosphoribosylaminoimidazolesuccinocarboxamide synthase, EC 6.3.2.6
   5-amino-1-(5-phospho-D-ribosyl)imidazole-4-carboxylate + L-Aspartate + ATP + 2.08156 Phosphoribosylaminoimidazole-succinocarboxamide synthase → (S)-2-[5-Amino-1-(5-phospho-D-ribosyl)imidazole-4-carboxamido]succinate + ADP + H+ + Phosphate  (cytosol)
   Genes: purC [b2476]
   Rhea 22628, 22629; KEGG R04591; MetaNetX MNXR108987

27. Adenylosuccinate lyase, EC 4.3.2.2
   (S)-2-[5-Amino-1-(5-phospho-D-ribosyl)imidazole-4-carboxamido]succinate + 4.36084 Adenylosuccinate lyase → 5-Amino-1-(5-Phospho-D-ribosyl)imidazole-4-carboxamide + Fumarate  (cytosol)
   Genes: purB [b1131]
   Rhea 23920, 23921; KEGG R04559; MetaNetX MNXR108966

28. Phosphoribosylaminoimidazolecarboxamide formyltransferase, EC 2.1.2.3
   10-Formyltetrahydrofolate + 5-Amino-1-(5-Phospho-D-ribosyl)imidazole-4-carboxamide + 3.13207 Bifunctional purine biosynthesis protein PurH [Includes: Phosphoribosylaminoimidazolecarboxamide formyltransferase → 5-Formamido-1-(5-phospho-D-ribosyl)imidazole-4-carboxamide + 5,6,7,8-Tetrahydrofolate  (cytosol)
   Genes: purH [b4006]
   Rhea 22192, 22193; KEGG R04560; MetaNetX MNXR95639

29. Phosphoribosylaminoimidazolecarboxamide formyltransferase (rev), EC 2.1.2.3
   5-Formamido-1-(5-phospho-D-ribosyl)imidazole-4-carboxamide + 5,6,7,8-Tetrahydrofolate + 3.13207 Bifunctional purine biosynthesis protein PurH [Includes: Phosphoribosylaminoimidazolecarboxamide formyltransferase → 10-Formyltetrahydrofolate + 5-Amino-1-(5-Phospho-D-ribosyl)imidazole-4-carboxamide  (cytosol)
   Genes: purH [b4006]
   Rhea 22192, 22193; KEGG R04560; MetaNetX MNXR95639

30. Phosphoribosylglycinamide formyltransferase, EC 2.1.2.2
   10-Formyltetrahydrofolate + N1-(5-Phospho-D-ribosyl)glycinamide + 0.740167 Phosphoribosylglycinamide formyltransferase → N2-Formyl-N1-(5-phospho-D-ribosyl)glycinamide + H+ + 5,6,7,8-Tetrahydrofolate  (cytosol)
   Genes: purN [b2500]
   Rhea 15053, 15054; KEGG R04325; MetaNetX MNXR99623

31. Phosphoribosylglycinamide formyltransferase (rev), EC 2.1.2.2
   N2-Formyl-N1-(5-phospho-D-ribosyl)glycinamide + H+ + 5,6,7,8-Tetrahydrofolate + 0.740167 Phosphoribosylglycinamide formyltransferase → 10-Formyltetrahydrofolate + N1-(5-Phospho-D-ribosyl)glycinamide  (cytosol)
   Genes: purN [b2500]
   Rhea 15053, 15054; KEGG R04325; MetaNetX MNXR99623 Closed in the default model.

32. Phosphoribosylglycinamide synthase (rev), EC 6.3.4.13
   ADP + N1-(5-Phospho-D-ribosyl)glycinamide + H+ + Phosphate + 0.247654 Phosphoribosylamine--glycine ligase → ATP + Glycine + 5-Phospho-beta-D-ribosylamine  (cytosol)
   Genes: purD [b4005]
   KEGG R04144; MetaNetX MNXR103139

33. Adenylosuccinate lyase (rev), EC 4.3.2.2
   5-Amino-1-(5-Phospho-D-ribosyl)imidazole-4-carboxamide + Fumarate + 4.36084 Adenylosuccinate lyase → (S)-2-[5-Amino-1-(5-phospho-D-ribosyl)imidazole-4-carboxamido]succinate  (cytosol)
   Genes: purB [b1131]
   Rhea 23920, 23921; KEGG R04559; MetaNetX MNXR108966

34. Adenylsuccinate lyase (rev), EC 4.3.2.2
   AMP + Fumarate + 2.16165 Adenylosuccinate lyase → N6-(1,2-Dicarboxyethyl)-AMP  (cytosol)
   Genes: purB [b1131]
   Rhea 16853, 16854; KEGG R01083; MetaNetX MNXR95493

35. Aspartate carbamoyltransferase (iso1), EC 2.1.3.2
   L-Aspartate + Carbamoyl phosphate + 0.0959031 Aspartate carbamoyltransferase regulatory chain + 0.192842 Aspartate carbamoyltransferase catalytic subunit → N-Carbamoyl-L-aspartate + H+ + Phosphate  (cytosol)
   Genes: pyrI [b4244] and pyrB [b4245]
   Rhea 20013, 20014; KEGG R01397; MetaNetX MNXR96080

36. Dihydroorotase (rev), EC 3.5.2.3
   N-Carbamoyl-L-aspartate + H+ + 0.0646713 Dihydroorotase → (S)-Dihydroorotate + H2O  (cytosol)
   Genes: pyrC [b1062]
   Rhea 24296, 24297; KEGG R01993; MetaNetX MNXR97428

37. Dihydroorotase, EC 3.5.2.3
   (S)-Dihydroorotate + H2O + 0.0646713 Dihydroorotase → N-Carbamoyl-L-aspartate + H+  (cytosol)
   Genes: pyrC [b1062]
   Rhea 24296, 24297; KEGG R01993; MetaNetX MNXR97428

38. Dihydroorotic acid (menaquinone-8)
   (S)-Dihydroorotate + Menaquinone 8 + 1.89445 Dihydroorotate dehydrogenase → Menaquinol 8 + Orotate  (cytosol)
   Genes: pyrD [b0945]
   Rhea 29199, 29200; MetaNetX MNXR97421

39. Dihydoorotic acid dehydrogenase (quinone8)
   (S)-Dihydroorotate + Ubiquinone-8 + 1.89445 Dihydroorotate dehydrogenase → Orotate + Ubiquinol-8  (cytosol)
   Genes: pyrD [b0945]
   Rhea 28687, 28688; MetaNetX MNXR97418

40. Aspartate carbamoyltransferase (iso2), EC 2.1.3.2
   L-Aspartate + Carbamoyl phosphate + 0.158396 Aspartate carbamoyltransferase catalytic subunit → N-Carbamoyl-L-aspartate + H+ + Phosphate  (cytosol)
   Genes: pyrB [b4245]
   Rhea 20013, 20014; KEGG R01397; MetaNetX MNXR96080